Pathway: Styrene degradation - Lactococcus garvieae ATCC 49156
KEGG pathway lgr00643
Organism: Lactococcus garvieae ATCC 49156 (Prokaryotes > Bacteria > Bacilli > Lactococcus)
The steps and any description are KEGG's general ones. This genome's genes are matched to them by orthology.
Class: Metabolism > Xenobiotics biodegradation and metabolism

[Reactions]
Acrylamide => Acrylic acid. Acrylic acid + Ammonia <=> Acrylamide + H2O (R05551, EC 3.5.1.4). Catalysed by amidase: LCGT_0911.
3-Vinylcatechol => 2-Hydroxy-6-oxoocta-2,4,7-trienoate. 3-Vinylcatechol + Oxygen <=> 2-Hydroxy-6-oxoocta-2,4,7-trienoate (R05404, EC 1.13.11.2). Catalysed by catechol 2,3-dioxygenase: LCGT_1490.
2-Phenylacetamide => Phenylacetic acid. 2-Phenylacetamide + H2O <=> Phenylacetic acid + Ammonia (R02540, EC 3.5.1.4). Catalysed by amidase: LCGT_0911.
